Valine, leucine and isoleucine biosynthesis in an organism or community that the file does not name
Subsystem of B. fragilis H1 (complicatedZ/CGP), a genome-scale metabolic model of an organism or community that the file does not name. It holds 10 reactions and 9 genes.
The model file names no subsystems; reactions are grouped by the subsystem or pathway that their identifiers have in BiGG, VMH, KEGG or MetaCyc, so a group may be only a fragment of its pathway.

1. acetyl-CoA:3-methyl-2-oxobutanoate C-acetyltransferase (thioester-hydrolysing, carboxymethyl-forming) (rxn00902_c0), EC 2.3.3.13, 4.1.3.12
   H2O + Acetyl-CoA + 3-Methyl-2-oxobutanoate → CoA + H+ + 2-Isopropylmalate  (cytosol)
   Genes: PNMNFOCC_01951

2. 2-Isopropylmalate hydro-lyase (rxn02789_c0), EC 4.2.1.33
   2-Isopropylmalate ⇌ H2O + 2-Isopropylmaleate  (cytosol)
   Genes: (PNMNFOCC_01954 and PNMNFOCC_01952) or PNMNFOCC_01954 or PNMNFOCC_01952

3. 3-Isopropylmalate hydro-lyase (rxn02811_c0), EC 4.2.1.33
   3-Isopropylmalate ⇌ H2O + 2-Isopropylmaleate  (cytosol)
   Genes: (PNMNFOCC_01954 and PNMNFOCC_01952) or PNMNFOCC_01954 or PNMNFOCC_01952

4. 3-Isopropylmalate:NAD+ oxidoreductase (rxn03062_c0), EC 1.1.1.85
   NAD + 3-Isopropylmalate ⇌ NADH + H+ + 2-isopropyl-3-oxosuccinate  (cytosol)
   Genes: PNMNFOCC_01956

5. 2-Oxo-4-methyl-3-carboxypentanoate decarboxylation (rxn01208_c0)
   H+ + 2-isopropyl-3-oxosuccinate → CO2 + 4MOP  (cytosol)

6. (R)-2,3-Dihydroxy-3-methylpentanoate hydro-lyase (rxn03437_c0), EC 4.2.1.9
   2,3-Dihydroxy-3-methylvalerate → H2O + 3MOP  (cytosol)
   Genes: PNMNFOCC_01671

7. (2R,3S)-3-methylmalate:NAD+ oxidoreductase (rxn00735_c0), EC 1.1.1.85
   NADH + CO2 + 2-Oxobutyrate ⇌ NAD + D-erythro-3-Methylmalate  (cytosol)
   Genes: PNMNFOCC_01956

8. (R)-2,3-Dihydroxy-3-methylbutanoate:NADP+ oxidoreductase (isomerizing) (rxn03068_c0), EC 1.1.1.86
   NADP + 2,3-Dihydroxy-isovalerate ⇌ NADPH + H+ + 2-Oxo-3-hydroxyisovalerate  (cytosol)
   Genes: PNMNFOCC_01676

9. rxn05109 (rxn05109_c0), EC 2.3.1.182
   H2O + Pyruvate + Acetyl-CoA → CoA + H+ + D-Citramalate  (cytosol)
   Genes: PNMNFOCC_01955

10. pyruvate:2-oxobutanoate acetaldehydetransferase (decarboxylating) (rxn08043_c0), EC 2.2.1.6
   Pyruvate + H+ + 2-Oxobutyrate → CO2 + 2-Aceto-2-hydroxybutanoate  (cytosol)
   Genes: PNMNFOCC_01672 or PNMNFOCC_01673

Genes: PNMNFOCC_01951, PNMNFOCC_01954, PNMNFOCC_01952, PNMNFOCC_01956, PNMNFOCC_01671, PNMNFOCC_01676, PNMNFOCC_01955, PNMNFOCC_01672, PNMNFOCC_01673